RA9 (SystemsBioinformatics/pub-data): L-arginine biosynthesis IV (archaebacteria)
Organism: Pseudomonas putida KT2440
5 reactions and 7 genes.

1. carbamoyl phosphate synthase;carbamoyl-phosphate synthetase;glutamine-dependent carbamoyl-phosphate synthase;carbamoyl-phosphate synthase (glutamine-hydrolysing);carbamoyl phosphate synthetase, EC 6.3.5.5
   2 ATP + L-glutamine + hydrogencarbonate + H2O → 2 ADP + carbamoyl phosphate + L-glutamate + 2 H+ + phosphate  (system)
   Genes: PP_4723 or PP_4724

2. ornithine carbamoyltransferase;ornithine carbamoyltransferase, catabolic;L-ornithine carbamoyltransferase, EC 2.1.3.3
   carbamoyl phosphate + L-ornithine ⇌ L-citrulline + H+ + phosphate  (system)
   Genes: PP_1000 or PP_1079

3. argininosuccinate synthase;arginosuccinate synthetase, EC 6.3.4.5
   ATP + L-aspartate + L-citrulline → AMP + L-arginino-succinate + diphosphate + H+  (system)
   Genes: PP_1088

4. argininosuccinate lyase;argininosuccinase, EC 4.3.2.1
   L-arginino-succinate ⇌ L-arginine + fumarate  (system)
   Genes: PP_0184

5. [LysW]-L-glutamate 5-phosphate reductase, EC 1.2.1.38
   C-terminal-gamma-(5-phospho-L-glutamyl )-L-glutamate group + NADPH + H+ → C-terminal-gamma-(L-glutamyl 5-semialdehyde)-L-glutamyl group + NADP+ + phosphate  (system)
   Genes: PP_0432